bin99.mdl (vicru93/Community-scale-metabolic-modelling-in-AD): Inorganic Ion Transport and Metabolism
Organism: an organism or community that the file does not name
7 reactions and 9 genes.
The model file names no subsystems; reactions are grouped by the subsystem or pathway that their identifiers have in BiGG, VMH, KEGG or MetaCyc, so a group may be only a fragment of its pathway.

1. Cadmium-translocating P-type ATPase, EC 3.6.3.46, 3.6.3.3
   H2O [cytosol] + ATP [cytosol] + Cd2+ [cytosol] → ADP [cytosol] + Phosphate [cytosol] + H+ [cytosol] + Cd2+ [extracellular space]
   Genes: bin99.fa_assembly.RAST.CDS.1670 and bin99.fa_assembly.RAST.CDS.76 and bin99.fa_assembly.RAST.CDS.271
   MetaNetX MNXR96495

2. zinc transport via ABC system, EC 3.A.1.15.-, 7.2.2.s
   H2O [cytosol] + ATP [cytosol] + Zn2+ [extracellular space] → ADP [cytosol] + Phosphate [cytosol] + Zn2+ [cytosol] + H+ [cytosol]
   Genes: bin99.fa_assembly.RAST.CDS.1651 and bin99.fa_assembly.RAST.CDS.1650_mRNA and bin99.fa_assembly.RAST.CDS.1651_mRNA and bin99.fa_assembly.RAST.CDS.129_mRNA and bin99.fa_assembly.RAST.CDS.129 and bin99.fa_assembly.RAST.CDS.1650
   Rhea 29796; MetaNetX MNXR105281

3. Copper-transporting ATPase, EC 3.6.3.4, 3.6.3.-
   H2O [cytosol] + ATP [cytosol] + Cu2+ [cytosol] → ADP [cytosol] + Phosphate [cytosol] + Cu2+ [extracellular space] + H+ [cytosol]
   Genes: bin99.fa_assembly.RAST.CDS.1670 and bin99.fa_assembly.RAST.CDS.76 and bin99.fa_assembly.RAST.CDS.271
   MetaNetX MNXR96950

4. Mercury (Hg+2) ABC transporter (periplasm)
   H2O [cytosol] + ATP [cytosol] + Hg2+ [cytosol] → ADP [cytosol] + Phosphate [cytosol] + H+ [cytosol] + Hg2+ [extracellular space]
   Genes: bin99.fa_assembly.RAST.CDS.1670 and bin99.fa_assembly.RAST.CDS.76 and bin99.fa_assembly.RAST.CDS.271
   MetaNetX MNXR100623

5. ATP phosphohydrolase (ferric-ion-transporting), EC 3.6.3.30
   H2O [cytosol] + ATP [cytosol] + fe3 [extracellular space] → ADP [cytosol] + Phosphate [cytosol] + H+ [cytosol] + fe3 [cytosol]
   Rhea 12333; MetaNetX MNXR99525

6. enterobactin Fe(III) binding (spontaneous)
   Enterobactin + fe3 ⇌ Fe-enterochlin  (extracellular space)
   MetaNetX MNXR135812

7. Chloride/proton antiport
   H+ [cytosol] + 2 Cl- [extracellular space] → H+ [extracellular space] + 2 Cl- [cytosol]
   MetaNetX MNXR96796